bin26.mdl (vicru93/Community-scale-metabolic-modelling-in-AD): Folate biosynthesis
Organism: an organism or community that the file does not name
12 reactions and 11 genes.
The model file names no subsystems; reactions are grouped by the subsystem or pathway that their identifiers have in BiGG, VMH, KEGG or MetaCyc, so a group may be only a fragment of its pathway.

1. ATP:2-amino-4-hydroxy-6-hydroxymethyl-7,8-dihydropteridine 6'-pyrophosphotransferase, EC 2.7.6.3
   ATP + 6-hydroxymethyl dihydropterin -> AMP + H+ + 2-Amino-4-hydroxy-6-hydroxymethyl-7-8-dihydropteridinediphosphate  (cytosol)
   Genes: bin26.fa_assembly.RAST.CDS.426 and bin26.fa_assembly.RAST.CDS.426_mRNA

2. 2-amino-4-hydroxy-6-hydroxymethyl-7,8-dihydropteridine-diphosphate:4-aminobenzoate 2-amino-4-hydroxydihydropteridine-6-methenyltransferase, EC 2.5.1.15
   ABEE + 2-Amino-4-hydroxy-6-hydroxymethyl-7-8-dihydropteridinediphosphate -> PPi + H+ + Dihydropteroate  (cytosol)
   Genes: (bin26.fa_assembly.RAST.CDS.1323_mRNA and bin26.fa_assembly.RAST.CDS.1323) or (bin26.fa_assembly.RAST.CDS.426 and bin26.fa_assembly.RAST.CDS.426_mRNA)

3. 2-amino-4-hydroxy-6-hydroxymethyl-7,8-dihydropteridine:4-aminobenzoate 2-amino-4-hydroxydihydropteridine-6-methenyltransferase, EC 2.5.1.15
   ABEE + 6-hydroxymethyl dihydropterin <-> H2O + Dihydropteroate  (cytosol)
   Genes: (bin26.fa_assembly.RAST.CDS.1323_mRNA and bin26.fa_assembly.RAST.CDS.1323) or (bin26.fa_assembly.RAST.CDS.426 and bin26.fa_assembly.RAST.CDS.426_mRNA)

4. 7,8-dihydropteroate:L-glutamate ligase (ADP-forming), EC 6.3.2.12, 6.3.2.17
   ATP + L-Glutamate + Dihydropteroate -> ADP + Phosphate + H+ + Dihydrofolate  (cytosol)
   Genes: bin26.fa_assembly.RAST.CDS.351

5. chorismate:L-glutamine aminotransferase, EC 2.6.1.85
   L-Glutamine + Chorismate <-> L-Glutamate + ADC  (cytosol)
   Genes: bin26.fa_assembly.RAST.CDS.85 and bin26.fa_assembly.RAST.CDS.84

6. Tetrahydrofolate:L-glutamate gamma-ligase (ADP-forming), EC 6.3.2.17
   ATP + L-Glutamate + Tetrahydrofolate -> ADP + Phosphate + H+ + THF-L-glutamate  (cytosol)
   Genes: bin26.fa_assembly.RAST.CDS.351

7. 4-amino-4-deoxychorismate pyruvate-lyase, EC 4.1.3.38
   ADC -> Pyruvate + H+ + ABEE  (cytosol)
   Genes: bin26.fa_assembly.RAST.CDS.84

8. GTP 8,9-hydrolase, EC 3.5.4.16
   H2O + GTP -> Formamidopyrimidine nucleoside triphosphate  (cytosol)
   Genes: bin26.fa_assembly.RAST.CDS.482

9. formamidopyrimidine nucleoside triphosphate amidohydrolase, EC 3.5.4.16
   H2O + Formamidopyrimidine nucleoside triphosphate <-> Formate + H+ + 2,5-Diaminopyrimidine nucleoside triphosphate  (cytosol)
   Genes: bin26.fa_assembly.RAST.CDS.482

10. 2,5-Diaminopyrimidine nucleoside triphosphate mutase, EC 3.5.4.16
   2,5-Diaminopyrimidine nucleoside triphosphate <-> 2,5-Diamino-6-(5'-triphosphoryl-3',4'-trihydroxy-2'-oxopentyl)- amino-4-oxopyrimidine  (cytosol)
   Genes: bin26.fa_assembly.RAST.CDS.482

11. 2-Amino-4-hydroxy-6-(erythro-1,2,3-trihydroxypropyl) dihydropteridine triphosphate hydrolase, EC 3.5.4.16
   2,5-Diamino-6-(5'-triphosphoryl-3',4'-trihydroxy-2'-oxopentyl)- amino-4-oxopyrimidine -> H2O + 7,8-Dihydroneopterin 3'-triphosphate  (cytosol)
   Genes: bin26.fa_assembly.RAST.CDS.482 or bin26.fa_assembly.RAST.CDS.552

12. 6-carboxy-5,6,7,8-tetrahydropterin ammonia-lyase, EC 4.3.99.3
   H+ + 2-amino-4-oxo-3,4,5,6,7,8-hexahydropteridine-6-carboxylate -> NH3 + 2-amino-4-oxo-4,7-dihydro-3H-pyrrolo[2,3-d]pyrimidine-5-carboxylate  (cytosol)
   Genes: bin26.fa_assembly.RAST.CDS.69 and bin26.fa_assembly.RAST.CDS.69_mRNA

Genes: bin26.fa_assembly.RAST.CDS.1323_mRNA, bin26.fa_assembly.RAST.CDS.1323, bin26.fa_assembly.RAST.CDS.426, bin26.fa_assembly.RAST.CDS.426_mRNA, bin26.fa_assembly.RAST.CDS.482, bin26.fa_assembly.RAST.CDS.552, bin26.fa_assembly.RAST.CDS.84, bin26.fa_assembly.RAST.CDS.85, bin26.fa_assembly.RAST.CDS.351, bin26.fa_assembly.RAST.CDS.69, bin26.fa_assembly.RAST.CDS.69_mRNA